AGORA2 Acinetobacter baumannii ABNIH19: Vitamin B2 metabolism
Organism: Acinetobacter baumannii ABNIH19
13 reactions and 13 genes.

- D-ribulose 5-phosphate(2-) -> 3,4-dihydroxy-2-butanone 4-phosphate + Formate + H+ in the cytosol. 3,4-Dihydroxy-2-butanone-4-phosphate synthase (EC 4.1.99.12), encoded by 1094483.3."3404_6.peg or 1094483.3.873_6".peg.
- 4-(1-D-Ribitylamino)-5-aminouracil + 3,4-dihydroxy-2-butanone 4-phosphate -> 6,7-Dimethyl-8-(1-D-ribityl)lumazine + 2 H2O + phosphate in the cytosol. riboflavin synthase (EC 2.5.1.9), encoded by 1094483.3.3403_8.peg.
- 2 6,7-Dimethyl-8-(1-D-ribityl)lumazine -> 4-(1-D-Ribitylamino)-5-aminouracil + Riboflavin in the cytosol. riboflavin synthase (EC 2.5.1.9), encoded by 1094483.3.1845_10.peg.
- ATP + Riboflavin -> ADP + FMN + H+ in the cytosol. Riboflavin Kinase (EC 2.7.1.26), encoded by 1094483.3.2647_17_19.peg.
- ATP + FMN + H+ -> FAD + Diphosphate in the cytosol. FMN Adenylyltransferase (EC 2.7.7.2), encoded by 1094483.3.2647_17_19.peg.
- FMN + H+ + NADH -> Reduced FMN + NAD+ in the cytosol. FMN reductase (EC 1.5.1.29), encoded by ABNIH19_RS25785.
- 2,5-Diamino-6-(ribosylamino)-4-(3H)-pyrimidinone 5-phosphate + H2O + H+ -> 5-Amino-6-(5-phosphoribosylamino)uracil + Ammonium in the cytosol. diaminohydroxyphosphoribosylaminopryrimidine deaminase (25drapp) (EC 3.5.4.26), encoded by 1094483.3.1847_2_5.peg.
- 5-Amino-6-(5-phosphoribosylamino)uracil + H+ + NADPH -> 5-Amino-6-(5-phosphoribitylamino)uracil + NADP+ in the cytosol. 5-amino-6-(5-phosphoribosylamino)uracil reductase (EC 1.1.1.193), encoded by 1094483.3.1847_2_5.peg.
- 5-Amino-6-(5-phosphoribitylamino)uracil + H2O -> 4-(1-D-Ribitylamino)-5-aminouracil + phosphate in the cytosol. pyrimidine phosphatase (EC 3.1.3.-), no gene assigned.
- GTP + 3 H2O -> 2,5-Diamino-6-hydroxy-4-(5-phosphoribosylamino)-pyrimidine + Formate + 2 H+ + Diphosphate in the cytosol. GTP cyclohydrolase II (EC 3.5.4.25), encoded by 1094483.3."2759.peg or 1094483.3.3404_6".peg.
- 2,5-Diamino-6-hydroxy-4-(5-phosphoribosylamino)-pyrimidine + H2O + H+ -> 5-Amino-6-(5-phosphoribosylamino)uracil + Ammonium in the cytosol. diaminohydroxyphosphoribosylaminopyrimidine deaminase (EC 3.5.4.26), encoded by ABNIH19_RS29415 and ABNIH19_RS29415.
- ATP + GTP -> AMP + Guanosine 3-diphosphate 5-triphosphate + H+ in the cytosol. GTP diphosphokinase (EC 2.7.6.5), encoded by ABNIH19_RS29995 or ABNIH19_RS33150.
- H2O + NMN -> phosphate + N-Ribosylnicotinamide in the cytosol. 5-Nucleotidase (dTMP) (EC 3.1.3.35, 3.1.3.5, 3.1.3.89), encoded by ABNIH19_RS36775.

Genes: 1094483.3.1847_2_5.peg, 1094483.3."3404_6.peg, 1094483.3.873_6".peg, ABNIH19_RS29415, 1094483.3.2647_17_19.peg, ABNIH19_RS25785, 1094483.3."2759.peg, 1094483.3.3404_6".peg, ABNIH19_RS29995, ABNIH19_RS33150, ABNIH19_RS36775, 1094483.3.3403_8.peg, 1094483.3.1845_10.peg